One subsystem of KBase model GCF_000093165.1, a genome-scale metabolic model of Blattabacterium sp. (Periplaneta americana) str. BPLAN: 4 reactions and 2 genes.
The model file names no subsystems; reactions are grouped by the subsystem or pathway that their identifiers have in BiGG, VMH, KEGG or MetaCyc, so a group may be only a fragment of its pathway.

1. dTTP:alpha-D-glucose-1-phosphate thymidylyltransferase, EC 2.7.7.24
   Glucose-1-phosphate + TTP ⇌ PPi + dTDPglucose  (cytosol)
   Genes: BPLAN_RS02640 and BPLAN_RS00185

2. dTDPglucose 4,6-hydro-lyase, EC 4.2.1.46
   dTDPglucose → H2O + dTDP-4-oxo-6-deoxy-D-glucose  (cytosol)

3. dTDP-4-dehydro-6-deoxy-D-glucose 3,5-epimerase, EC 5.1.3.13
   dTDP-4-oxo-6-deoxy-D-glucose → dTDP-4-oxo-L-rhamnose  (cytosol)

4. dTDP-6-deoxy-L-mannose:NADP+ 4-oxidoreductase, EC 1.1.1.133
   NADPH + H+ + dTDP-4-oxo-L-rhamnose → NADP + dTDP-rhamnose  (cytosol)

Subsystem: Streptomycin biosynthesis